One subsystem of 28118.6 (emmamglass/PATHGENN), a genome-scale metabolic model of Odoribacter splanchnicus: 4 reactions and 6 genes.
The model file names no subsystems; reactions are grouped by the subsystem or pathway that their identifiers have in BiGG, VMH, KEGG or MetaCyc, so a group may be only a fragment of its pathway.
The model names genes by KEGG entries, such as osp:Odosp_1346. These are probably homologs, not this organism's own genes.

1. UDP-N-acetylmuramate:L-alanine ligase (ADP-forming), EC 6.3.2.8
   UDP-MurNAc + ATP + L-Alanine -> ADP + Phosphate + H+ + UDP-N-acetylmuramoyl-L-alanine  (cytosol)
   Genes: osp:Odosp_1346 or abat:CFX1CAM_1753

2. UDP-N-acetylmuramoyl-L-alanine:D-glutamate ligase(ADP-forming), EC 6.3.2.9
   UDP-N-acetylmuramoyl-L-alanine + D-Glutamate + ATP -> UDP-N-acetylmuramoyl-L-alanyl-D-glutamate + ADP + Phosphate + H+  (cytosol)
   Genes: osp:Odosp_1349

3. D-Glutamine amidohydrolase, EC 3.5.1.2, 3.5.1.35, 3.5.1.38
   D-Glutamine + H2O -> NH3 + D-Glutamate  (cytosol)
   Genes: osp:Odosp_1505 or osp:Odosp_0379

4. Glutamate Racemase, EC 5.1.1.3
   L-Glutamate <-> D-Glutamate  (cytosol)
   Genes: osp:Odosp_2148

Subsystem: D-Glutamine and D-glutamate metabolism